One subsystem of blankName (saracardoso/Metabolic_Models), a genome-scale metabolic model of Homo sapiens: 1497 reactions.

1. Transport of Myo-Inositol 1-Phosphate, Proton Symport
   H+ [extracellular] + inositol-1-phosphate [extracellular] -> H+ [cytosol] + inositol-1-phosphate [cytosol]
   Evidence: PMID 8145081 Closed in the default model.

Boundary reactions, extracellular, closed by default: benzo[a]pyrene; naphthalene; aflatoxin B1; trichloroethene; bromobenzene; 7,12-dimethylbenz[a]anthracene; 4-(n-nitrosomethylamino)-1-(3-pyridyl)-1-butanone; 1-nitronaphthalene; 1,1-dichloroethylene; 1,2-dibromoethane; chylomicron; SMCFA-blood-pool; heptylic acid; nonanoic acid; undecylic acid; NEFA blood pool in; VLDL; HDL; LDL; HDL remnant; NEFA blood pool out; phospholipids extracellular pool; PNP; thiamin-PPP; heme; dihydroneopterin; heparan sulfate proteoglycan; keratan sulfate I, degradation product 1; chondroitin sulfate B - dermatan sulfate (IdoA2S-GalNAc4S) proteoglycan; hyaluronan biosynthesis, precursor 1; PA6; LPL; chitin-component; 10-formyl-THF; 10-formyl-THF-glu(5); 10-formyl-THF-glu(6); 10-formyl-THF-glu(7); fatty acid pool; 24R,25-dihyoxyvitamin D2; (24R)-24,25-dihydroxycalciol; 4-nitrocatechol; 4-hydroxy-tolbutamide; 4-nitrophenyl-sulfate; 5alpha-dihydrotestosterone-glucuronide; 5alpha-dihydrotestosterone-sulfate; pentaglutamyl-folate(THF); 6beta-hydroxytestosterone; hexaglutamyl-folate(THF); heptaglutamyl-folate(THF); type III A glycolipid; type IIIAb; N-acetylglucosamine; acetylcholine; sialyl(1,3)-sialyl(2,6)-galactosylgloboside; sialyl(2,3)-sialyl(2,6)-galactosylgloboside; 3,8-LD1; 1-alkyl-2-lysoglycerol-3-phosphocholine; alpha-pinene-oxide; (+)-alpha-pinene; bilirubin-monoglucuronoside; coumarin; digalactosylceramidesulfate; 2,6-dimethylheptanoyl-carnitine; aflatoxin B1-exo-8,9-epoxide; ebastine; hydroxylated-ebastine; 16-glucuronide-estriol; estrone-glucuronide; III3Fuc-nLc6Cer; IV3NeuAc,III3Fuc-nLc4Cer; fucfuc132galacglcgal14acglcgalgluside heparan sulfate; fucfucfucgalacglc13galacglcgal14acglcgalgluside heparan sulfate; fucfucfucgalacglcgal14acglcgalgluside heparan sulfate; lacto-N-fucopentaosyl-III-ceramide; fucosyl-galactosylgloboside; 6-deoxy-L-galactose; gal-glcnac-gal-globoside; galfuc12gal14acglcgalgluside heparan sulfate; galfucgalacglcgal14acglcgalgluside heparan sulfate; galgalfucfucgalacglcgalacglcgal14acglcgalgluside heparan sulfate; galgalgalthcrm heparan sulfate; GD1beta; (5-L-glutamyl)-L-amino acid; GP1c; GQ1b; GT1a; guanine; 4-hydroxy-17beta-estradiol; umbelliferone; 6-hydroxypaclitaxel; IDP; leukotriene A4; maltotriose; nifedipine; hydroxy-nifedipine; hydroxide; (1R,2S)-naphthalene 1,2-oxide; [protein]-L-lysine; perillyl alcohol; sphingosylphosphorylcholine; starch structure 1; starch structure 2; paclitaxel; thymine; tolbutamide; trehalose; 3,5,3-triiodothyronine-4-sulfate; testosterone glucuronide; testosterone sulfate; tyramine-O-sulfate; 12-hydroxydodecanoic acid; 14-hydroxytetradecanoic acid; 16-hydroxyhexadecanoic acid; 19-hydroxytestosterone; galactosylglycerol; maltodecaose; phenylacetylglycine; itaconate; hyodeoxycholate; glycodeoxycholate; 4-nitrophenyl-phosphate; 5-L-gamma-glutamyl; agmatine; G00022; G00086; spermine dialdehyde; G00079; G00082; G00083; n5m2masn; glcnac-alpha-1,4-core 2; eumelanin; core 5; core 7; core 8; 4-hydroxyretinoic acid; albumin; Fatty Acid 9-Cis-Retinol; ceramide-1P pool; (4Z,7Z,10Z,13Z,16Z)-DPA; Ley Glycolipid; glycogenin G4G7; Glycogen, Structure 4 (Glycogenin-1,6-{2[1,4-Glc], [1,4-Glc]}); Glycogen, Structure 5 (Glycogenin-2[1,4-Glc]); (6Z,9Z)-octadecadienoic acid; PE-LD pool; cholest-5-ene-3beta,7alpha,25-triol; cholest-5-ene-3beta,7alpha,27-triol; 6-[(1S,2R)-1,2-dihydroxy-3-triphosphooxypropyl]-7,8-dihydropterin; dTMP.

Boundary reactions, extracellular, closed by default: dTTP; isomaltose; 3-keto-beta-D-galactose; lactose-6-phosphate; gamma-glutamyl-beta-cyanoalanine; gamma-glutamyl-3-aminopropiononitrile; GM1; prostaglandin H2; prostaglandin I2; dTDP; L-3-cyanoalanine; antichymotrypsin; antitrypsin; apoA1; fibrinogen; haptoglobin; plasminogen; prothrombin; MAM00186s; prostaglandin B1; prostaglandin C1; prostaglandin C2; prostaglandin G2; spermine monoaldehyde; spermidine monoaldehyde 2; spermidine dialdehyde; spermidine monoaldehyde 1; maltopentaose; beta-casomorphin; beta-casomorphin (1-6); neocasomorphin; neocasomorphin (1-5); apelin-13; apelin-(1-12); maltoheptaose; maltononaose; kinetensin; kinetensin 1-7; kinetensin 1-8; neuromedin N; neuromedin N(1-4); kinetensin 1-3; kinetensin 4-8; N-acetyl-seryl-aspartyl-lysyl-proline; N-acetyl-seryl-aspartate; lysyl-proline; UDP-galactose; D-galactosyl-N-acylsphingosine; alloxan; alpha-CEHC-glucuronide; 3-carboxy-alpha-chromanol; Malonyl Carnitine; Lauroyl Carnitine; Tetradecadienoyl Carnitine; D-alanyl-D-alanine; Beta-Glucans; Beta Glucan-Glycocholate Complex; Beta Glucan-Taurocholic Acid Complex; Beta Glucan-Taurodeoxycholic Acid Complex; Glycyl-Glycine; Gums; Guar Gum-Deoxyxholic Acid Complex; Guar Gum-Glycocholate Complex; Guar Gum-Taurocholic Acid Complex; Leucyl-Glycine; Leucylleucine; Pectin; Pectin-Deoxycholic Acid Complex; Pectin-Glycocholate Complex; Pectin-Taurocholic Acid Complex; Psyllium; Psillium-Glycocholic Acid Complex; Psyllium-Taurocholic Acid Complex; Psyllium-Taurodeoxycholic Acid Complex; S-Sulfo-L-Cysteine; cysteamine; dephospho-CoA; hypotaurine; phosphopantetheine; pantetheine; 5-methylthioadenosine; AICAR; N-carbamoyl-L-aspartate; 3-ureidopropionate; dCMP; xanthosine-5-phosphate; palmitoleoyl-carnitine; 3-Methyl-Thio-Propionate; 3-ureidoisobutyrate; 5(S)-HPETE; Acetyl-L-Lysine; Acetyl-Threonine; 2-Hydroxyadipic Acid; 19-Hydroxyandrost-4-Ene-3,17-Dione; N-acetylmethionine; lipoxin B4; N-acetyl-L-alanine; N-acetyl-L-asparagine; 5,12,20-TriHETE; N-formimino-L-glutamate; homocarnosine; 20-COOH-LTB4; 20-OH-LTB4; inositol-1-phosphate; N-acetyl-L-aspartate; N-(omega)-hydroxyarginine; saccharopine; Cia-5,8, Tetradecadienoic Acid; threonate; N6,N6,N6-trimethyl-L-lysine; 10-HETE; 1-Vaccenoyl-Cholesterol, Cholesterol-Ester (18:1, Delta 11); 1-Linoleoyl-Cholesterol, Cholesterol-Ester (18:2, Delta 9, 12); 1-Gamma-Linolenoyl-Cholesterol, Cholesterol-Ester (18:3, Delta 6, 9, 12); Cholesteryl Arachidonate, Cholesterol-Ester (20:4, Delta 5,8,11,14); 1-Timnodnoyl-Cholesterol, Cholesterol-Ester (20:5, Delta 5,8,11,14,17); Cholesteryl Docosahexanoate, Cholesterol-Ester (22:6, Delta 4,7,10,13,16,19); Acetyl Isoleucine (Chemspider Id: 9964364); N-Acetylleucine; Acetylhomoserine; Phenylacetylglycine_phacgly; N-acetyl-L-glutamate; Glycerol 2-Phosphate; OAA; Phenyllactate; (9E)-tetradecenoic acid; P-Cresol; P-Cresol Sulfate; Alanyl-Arginyl-Cysteine; Alanyl-Arginyl-Glycine; Alanyl-Asparaginyl-Leucine; Alanyl-Glycyl-Lysine; Alanyl-Histidyl-Alanine; Alanyl-Lysine-Threonine; Arginyl-Alanyl-Alanine; Arginyl-Alanine-Phenylalanine; Arginyl-Alanyl-Threonine; Arginyl-Arginine; Arginyl-Arginyl-Lysine; Arginyl-Arginyl-Metheonine; Arginyl-Cystinyl-Glycine; Arginyl-Cystinyl-Serine; Arginyl-Glutamyl-Glutamate; Arginyl-Glutamyl-Proline; Arginyl-Glycyl-Glycine; Arginyl-Histidyl-Threonine; Arginyl-Leucyl-Phenylalanine; Arginyl-Lysyl-Aspartate; Arginyl-Phenylalanine-Arginine; Arginyl-Prolyl-Methionine.

Boundary reactions, extracellular, closed by default: Arginyl-Prolyl-Threonine; Arginyl-Seryl-Serine; Argtyrval; Arginyl-Valyl-Cysteine; Arginyl-Valyl-Tryptophan; Asparaginyl-Asparaginyl-Arginine; Asparaginyl-Cysteinyl-Cysteine; Asparaginyl-Methionyl-Proline; Asparaginyl-Phenylalanyl-Aspartate; Asparaginyl-Phenylalanyl-Cysteine; Asparaginyl-Tyrosyl-Glycine; Asparaginyl-Tyrosyl-Phenylalanine; Asparaginyl-Tyrosyl-Threonine; Asparaginyl-Alanyl-Arginine; Aspartyl-Asparaginyl-Glutamate; Aspartyl-Glutamate; Aspartyl-Glutamyl-Proline; Aspartyl-Glutamyl-Tryptophan; Aspartyl-Histidyl-Cysteine; Aspartyl-Histidyl-Proline; Aspartyl-Lysyl-Glutamate; Aspartyl-Lysyl-Histidine; Aspartyl-Methionyl-Aspartate; Aspartyl-Prolyl-Lysine; Aspartyl-Valyl-Asparagine; Cystyl-Asparaginyl-Methionine; Cystyl-Aspartyl-Phenylalanine; Cystyl-Cysteine; Cystyl-Glutaminyl-Methionine; Cystyl-Glutamyl-Histidine; Cystyl-Glutamyl-Tryptophan; Cystyl-Leucyl-Threonine; Cystyl-Seryl-Methionine; Cystyl-Tyrosyl-Asparagine; Glutaminyl-Asparaginyl-Glutamine; Glutaminyl-Histidyl-Histidine; Glutaminyl-Histidyl-Lysine; Glutaminyl-Lysyl-Lysine; Glutaminyl-Lysyl-Tryptophan; Glutaminyl-Prolyl-Glutamate; Glutaminyl-Tryptophanyl-Glutamate; Glutaminyl-Tyrosyl-Leucine; Glutaminyl-Arginyl-Leucine; Glutaminyl-Asparaginyl-Leucine; Glutamyl-Glutamate; Glutamyl-Isoleucyl-Lysine; Glutamyl-Leucine; Glutamyl-Methionine; Glutamyl-Methioninyl-Histidine; Glutamyl-Threonine; Glutamyl-Threonyl-Lysine; Glutamyl-Tryptophanyl-Alanine; Glycyl-Histidyl-Asparagine; Glycyl-Histidyl-Lysine; Glycyl-Lysyl-Cysteine; Glycyl-Lysyl-Phenylalanine; Glycyl-Tyrosyl-Lysine; Glycyl-Valyl-Histidine; Histidyl-Arginyl-Cysteine; Histidyl-Arginyl-Serine; Histidyl-Aspartate; Histidyl-Cystyl-Cysteine; Histidyl-Glutaminyl-Alanine; Histidyl-Glutamate; Histidyl-Glutamyl-Glutamine; Histidyl-Lysyl-Lysine; Histidyl-Histidyl-Lysine; Histidyl-Lysyl-Alanine; Histidyl-Lysyl-Glutamate; Histidyl-Lysyl-Isoleucine; Histidyl-Lysyl-Threonine; Histidyl-Lysyl-Valine; Histidyl-Methionine; Histidyl-Methionyl-Glutamine; Histidyl-Phenylalanyl-Arginine; Histidyl-Prolyl-Lysine; Histidyl-Tryptophanyl-Histidine; Isoleucyl-Arginyl-Isoleucine; Isoleucyl-Asparaginyl-Histidine; Isolecyl-Aspartate; Isolecyl-Glutaminyl-Glutamate; Isolecyl-Glycyl-Arginine; Isolecyl-Prolyl-Lysine; Isolecyl-Seryl-Arginine; Isolecyl-Tryptophanyl-Tyrosine; Leucyl-Alanyl-Arginine; Leucyl-Asparaginyl-Aspartate; Leucyl-Aspartyl-Lysine; Leucyl-Leucyl-Tryptophan; Leucyl-Proline; Leucyl-Prolyl-Arginine; Leucyl-Seryl-Tryptophan; Leucyl-Tryptophan; Leucyl-Tryptophanyl-Arginine; Leucyl-Tyrosyl-Tyrosine; Leucyl-Valine; Lysyl-Arginyl-Leucine; Lysyl-Cysteinyl-Histidine; Lysyl-Glutaminyl-Phenylalanine; Lysyl-Glutamyl-Glutamate; Lysyl-Lysyl-Lysine; Lysyl-Phenylalanyl-Isoleucine; Lysyl-Tryptophanyl-Arginine; Lysyl-Tyrosyl-Isoleucine; Lysyl-Valyl-Phenylalanine; Lysyl-Valyl-Tryptophan; Methionyl-Arginyl-Leucine; Methionyl-Asparaginyl-Tyrosine; Methionyl-Glutaminyl-Tyrosine; Methionyl-Glycyl-Arginine; Methionyl-Histidyl-Lysine; Methionyl-Methionyl-Isoleucine; Methionyl-Phenylalanyl-Arginine; Methionyl-Tryptophanyl-Phenylalanine; Phenylalanyl-Asparaginyl-Methionine; Phenylalanyl-Aspartate; Phenylalanyl-Glutaminyl-Phenylalanine; Phenylalanyl-Leucine; Phenylalanyl-Leucyl-Aspartate; Phenylalanyl-Leucyl-Histidine; Phenylalanyl-Lysyl-Alanine; Phenylalanyl-Lysyl-Proline; Phenylalanyl-Phenylalanine; Phenylalanyl-Phenylalaninyl-Asparagine; Phenylalanyl-Phenylalaninyl-Threonine; Phenylalanyl-Prolyl-Arginine; Phenylalanyl-Seryl-Tryptophan; Phenylalanyl-Threonyl-Lysine; Phenylalanyl-Tryptophanyl-Leucine; Phenylalanyl-Tyrosine; Phenylalanyl-Tyrosinyl-Glutamine; Phenylalanyl-Tyrosinyl-Lysine; Prolyl-Arginyl-Aspartate; Prolyl-Arginyl-Cysteine; Prolyl-Asparaginyl-Cysteine; Prolyl-Cysteine; Prolyl-Glutaminyl-Proline; Prolyl-Glutamatsyl-Lysine; Prolyl-Histidine; Prolyl-Leucyl-Arginine; Prolyl-Lysyl-Proline; Prolyl-Phenylalanine; Prolyl-Prolyl-Arginine; Prolyl-Prolyl-Proline; Prolyl-Tryptophanyl-Lysine; Prolyl-Tryptophanyl-Threonine; Prolyl-Valyl-Glutamine; Seryl-Arginyl-Alanine; Seryl-Arginyl-Tryptophan; Seryl-Cysteinyl-Arginine.

Boundary reactions, extracellular, closed by default: Seryl-Glycyl-Glutamate; Seryl-Lysyl-Histidine; Seryl-Phenylalanyl-Lysine; Seryl-Tryptophanyl-Histidine; Threonyl-Arginyl-Tyrosine; Threonyl-Asparaginyl-Tyrosine; Threonyl-Glutaminyl-Glutamate; Threonyl-Glutaminyl-Tyrosine; Threonyl-Histidinyl-Histidine; Threonyl-Isoleucyl-Arginine; Threonyl-Methionyl-Arginine; Threonyl-Phenylalanyl-Arginine; Threonyl-Seryl-Arginine; Threonyl-Threonyl-Arginine; Threonyl-Tyrosyl-Methionine; Tryptophanyl-Alanyl-Proline; Tryptophanyl-Arginyl-Alanine; Tryptophanyl-Aspartyl-Aspartate; Tryptophanyl-Glutaminyl-Glutamine; Tryptophanyl-Glutamyl-Glycine; Tryptophanyl-Glutamyl-Leucine; Tryptophanyl-Glutamyl-Proline; Tryptophanyl-Glutamyl-Tyrosine; Tryptophanyl-Glycyl-Leucine; Tryptophanyl-Glycyl-Phenylalanine; Tryptophanyl-Glycyl-Valine; Tryptophanyl-Histidyl-Methionine; Tryptophanyl-Isoleucyl-Lysine; Tryptophanyl-Isoleucyl-Tryptophan; Tryptophanyl-Leucyl-Valine; Tryptophanyl-Lysine; Tryptophanyl-Methionyl-Arginine; Tryptophanyl-Methionyl-Valine; Tryptophanyl-Phenylalanine; Tryptophanyl-Prolyl-Glycine; Tryptophanyl-Prolyl-Leucine; Tryptophanyl-Prolyl-Valine; Tryptophanyl-Seryl-Tyrosine; Tryptophanyl-Threonyl-Glutamate; Tryptophanyl-Threonyl-Isoleucine; Tryptophanyl-Threonyl-Tyrosine; Tryptophanyl-Tyrosyl-Glutamine; Tryptophanyl-Tyrosyl-Tyrosine; Tryptophanyl-Valyl-Aspartate; Tyrosyl-Alanine; Tyrosyl-Alaninyl-Phenylalanine; Tyrosyl-Arginyl-Glutamate; Tyrosyl-Arginyl-Serine; Tyrosyl-Aspartyl-Arginine; Tyrosyl-Cysteinyl-Glycine; Tyrosyl-Cysteinyl-Threonine; Tyrosyl-Glutamate; Tyrosyl-Leucyl-Arginine; Tyrosyl-Phenylalanyl-Tyrosine; Tyrosyl-Threonine; Tyrosyl-Tryptophanyl-Phenylalanine; Tyrosyl-Tyrosine; Tyrosyl-Valyl-Methionine; Valyl-Arginyl-Glycine; Valyl-Histidyl-Asparagine; Valyl-Leucyl-Phenylalanine; Valyl-Lysyl-Tyrosine; Valyl-Phenylalanyl-Arginine; Valyl-Prolyl-Tryptophan; Valyl-Seryl-Arginine; Valyl-Tryptophanyl-Phenylalanine; Valyl-Tryptophanyl-Valine; Valyl-Valine; Tryptophanyl-Glycyl-Aspartate; Hexanoate (N-C6:0); core 4; glcnac-alpha-1,4-core 1; de-Fuc form of PA6 (wo peptide linkage); cis-aconitate; O-methylhippurate; glycogenin G4G4; 5beta-cholestane-3alpha,7alpha,26-triol; 7alpha,12alpha-dihydroxycholest-4-en-3-one; Glycylleucine; Glycyl-Phenylalanine; D-glucarate; maltohexaose; 2-methylbutyrylglycine; 3-methylcrotonoylglycine; N-Acetyl-Tyrosine; Vanil-Lactate; N-Acetylvanilalanine; 2-Methyl-3-Hydroxy-Butyrate; 3-Methyl-Glutaconate; 3-Methyl-Glutarate; Propionyl-Glycine; Mevalonate-Lactone; Tiglyl Glycine; Glutaconate; 3-Hydroxyisovaleric Acid; 3-Hydroxy-Adipate; 3-Hydroxy-Sebacic Acid; 3-Hydoxy-Suberic Acid; 5-Hydroxyhexanoic Acid; 7-Hydroxy-Octanoate; Ethylmalonic Acid; Hexanoyl-Glycine; Methyl-Succinate; Suberyl-Glycine; 7Z,10Z-Hexadecadienoic Acid; (Z,Z,Z)-7,10,13-Hexadecatrienoic Acid; Trans-Delta-2-Heptadecanoic Acid; Trans,Cis,Cis-2,11,14-Eicosatrienoic Acid; 5,8,11,14,17-Eicosapentenoic Acid; isobutyrylglycine; succinate semialdehyde; 16alpha-hydroxydehydroepiandrosterone; 2-hydroxyestradiol-17beta; 2-methoxyestrone; cholesterol-ester-palm; 15-deoxy-prostaglandin J2; tryptamine; N-methylsalsolinol; S-adenosylmethioninamine; apoB100; apoC2; apoC3; Dopamine-4-O-Glucuronide; Dopamine-3-O-Glucuronide; 4-S-Glutathionyl-5,6-Dihydroxyindoline; 5-S-Cysteinyldopamine; 5-S-glutathionyl-dopamine; 6,7-dihydroxy-1,2,3,4-tetrahydroisoquinoline; 1,2-dehydrosalsolinol; GD2; GD1a; 5-S-glutathionyl-L-dopa; 5-S-Cysteinylglycine Dopa; 5-S-cysteinyldopa; Galactosyl Glucosyl Ceramide; Ganglioside Gm1; GM1b; GD1b; GT1b; 3-Dehydrochenodeoxychollyc acid; 7oxo-3alpha-hydroxy-5beta-cholan-24-oic acid; 3-Dehydrocholic acid; 3oxo-7alpha,12alpha-Dihydroxy-5beta-cholan-24-oic acid; 3-dehydro-Deoxycholate; 3-dehydro-Lithocholate; Cholic acid-24glucuronide, CA-24G; Cholic acid 3-sulfate; Chenodeoxycholic acid-24glucuronide, CDCA-24G; Chenodeoxycholic acid-3glucuronide, CDCA-3G; Deoxycholic acid-24glucuronide, CDA-24G; Deoxycholic acid-3glucuronide, CDA-3G; Deoxycholic acid 3-sulfate.

Boundary reactions, extracellular, closed by default: Glycocholic acid 3-sulfate; Glycochenodeoxycholic acid 3-sulfate; Glycodeoxycholic acid 3-sulfate; Glycoursodeoxycholic acid 3-sulfate; Hyocholic acid-24glucuronide, HCA-24G; Hyocholic acid-6glucuronide, HCA-6G; Hyodeoxycholic acid-24glucuronide, HDCA-24G; Hyodeoxycholic acid-6glucuronide, HDCA-6G; Hyocholic acid; gamma-Muricholate; Lithocholic acid-24glucuronide, CDCA-24G; Lithocholic acid-3glucuronide, CDCA-3G; Lithocholic acid 3-sulfate; Taurocholic acid 3-sulfate; Taurochenodeoxycholic acid 3-sulfate; Taurodeoxycholic acid 3-sulfate; Taurohyocholic acid; N-(3alpha,6alpha,7alpha-Trihydroxy-5beta-cholan-24-oyl)taurine; Tauroursodeoxycholic acid 3-sulfate; 12-HT or M-VI, 12-hydroxy tacrolimus; 13,31-O-Didesmethyl-tacrolimus; 13-O-desmethyl tacrolimus, 13-DMT or M-I; 1,4-Dihydroxy-midazolam; 13,15-O-didesmethyl tacrolimus; 15,31-O-Didesmethyl-tacrolimus; 15-DMT or M-III, 15-O-desmethyl tacrolimus; 1-hydroxy S-ibuprofen; 1-hydroxy S-ibuprofen-glucuronide; 1'-OH-midazolam-glucuronide; 1'-OH-midazolam; 2-hydroxy-atorvastatin-acid / ortho-hydroxy-atorvastatin acid; 2-hydroxy-atorvastatin-acyl-glucuronide; 2-hydroxy-atorvastatin-lactone / ortho-hydroxy-atorvastatin lactone; 2-hydroxy-atorvastatin-lactone-glucuronide; 2-hydroxy-R-ibuprofen; 2-hydroxy-S-ibuprofen; 2-hydroxy S-ibuprofen-glucuronide; 31-DMT or M-II, 31-O-desmethyl tacrolimus; 3'-alpha,5'beta-dihydroxy-pravastatin / 3'-alpha5'beta6'beta-trihydroxy pravastatin; 3',5'-dihydrodiol-simvastatin-lactone form; 3-hydroxy R-ibuprofen; 3-hydroxy S-ibuprofen; 3-hydroxy S-ibuprofen-glucuronide; 3''-hydroxy-lovastatin acid form; 3'-hydroxy-simvastatin-acid form; 3-alpha-iso-pravastatin; 3-hydroxy-acetaminophen; 4-beta-OH-gliclazide; 4-hydroxy-atorvastatin-acid / para-hydroxy-atorvastatin acid; 4-hydroxy-atorvastatin-lactone / para-hydroxy-atorvastatin lactone; 4-OH-midazolam-glucuronide; 4-OH-midazolam; 3-keto-5,6,-dihydroxy-pravastatin; 5,6-epoxy-3-alpha-iso-pravastatin; 5-hydroxy-fluvastatin; 5-hydroxy-fluvastatin-glucuronide; 6-alpha-OH-gliclazide; 6-beta-OH-gliclazide; 6-beta-OH-gliclazide-glucuronide; 6'-beta-carboxy-simvastatin-acid form; 6-epipravastatin; 6'-beta-hydroxy-lovastatin lactone form; 6'-beta-hydroxy-methyl-simvastatin-acid form; 6'-beta-hydroxy simvastatin acid; 6'-exomethylene-lovastatin-acid form; 6'-exomethylene-lovastatin lactone form; 6-hydroxy-fluvastatin; 6-hydroxy-fluvastatin-glucuronide; 7-alpha-OH-gliclazide; 7-beta-OH-gliclazide; 7-beta-OH-gliclazide-glucuronide; 7-hydroxy-3-alpha-iso-pravastatin; acetaminophen/paracetamol; Acetaminophen glucuronide; acetaminophen-glutathione-conjugate; AM19 (cyclosporine); AM1A4N (cyclosporine); AM1Ac (cyclosporine); AM1A (cyclosporine); AM1AL (cyclosporine); AM1c4N9 (cyclosporine); AM1c9 (cyclosporine); AM1c (cyclosporine); AM1c-glucuronide (cyclosporine); AM1 (cyclosporine); AM4N9 (cyclosporine); AM4N (cyclosporine); AM9 (cyclosporine); atorvastatin-acid; atorvastatin-lactone; R-carboxy ibuprofen; S-carboxy ibuprofen; S-carboxy ibuprofen glucuronide; carboxy-gliclazide; cerivastatin; cerivastatin-M1; cerivastatin-M23; cerivastatin-M24; cyclosporine; cyclosporine-sulphate; cysteine-conjugate-acetaminophen; deoxy-fluvastatin-dinor; N-desisopropyl-fluvastatin; dehydro-gliclazide; desacyl dehydro-pravastatin; 31-O-Desmethyl,19-Hydroxy,37, 39-Epoxy-tacrolimus; fluvastatin; des-isopropyl-dihydro-fluvastatin-tetranor; des-isopropyl-dihydro-fluvastatin-tetranor-glucuronide; glucuronide-conjugate of 3-methoxy-acetaminophen; Gliclazide; glucuronide-thiomethyl-acetaminophen conjugate; ibuprofen-S; ibuprofen acyl glucuronide; 3'-hydroxy-iso-delta-4',5'-hydroxy acid form of lovastatin; Losartan-E3174/ losartan-M6; Losartan; Losartan-N1-glucuronide; Losartan-M1; Losartan-M2; Losartan-M4 (glucuronide derivative); Losartan-M5; Losartan-N2-glucuronide / Losartan-M7; lovastatin lactone form; Midazolam; Midazolam-glucuronide; acetaminophen-mercapturate-conjugate/N-acetyl-cysteine-acetaminophen; Methyl-hydroxy-gliclazide; N-desmethyl-rosuvastatin; acid metabolite of nifedipine; lactone form of nifedipine; Nitropyridine metabolite of nifedipine; hydroxy metabolite of nifedipine; oxypurinol-1-riboside; oxypurinol-7-riboside; des-isoproylpropionic-acid-fluvastatin; pitavastatin; pitavastatin-lactone; pitavastatin-M3; pravastatin; pravastatin glucuronide; rosuvastatin; rosuvastatin-5S-lactone; sulphate-conjugate-3-methoxy-acetaminophen; simvastatin lactone form; simvastatin dihydroxy acid form; sulphate-conjugate of thiomethyl-acetaminophen; sulphate-conjugate-acetaminophen; Tacrolimus; threo-isomer of fluvastain; trans-lactone-fluvastatin; Torasemide.

Boundary reactions, extracellular, closed by default: Torasemide-M1; Torasemide-M3; Torasemide-M5; triol metabolite of pravastatin; thiomethyl-sulphoxide-acetaminophen-glucuronide; thiomethyl-sulphoxide-acetaminophen-sulphate; 1,2-diacylglycerol-chylomicron pool; fatty acid-chylomicron pool; 1-acylglycerol-chylomicron pool; 1,2-diacylglycerol-VLDL pool; fatty acid-VLDL pool; 1-acylglycerol-VLDL pool; fatty acid-uptake pool; (13Z)-octadecenoic acid; (7Z)-octadecenoic acid; (7Z)-tetradecenoic acid; 7-palmitoleic acid; 8,11-eicosadienoic acid; 9-heptadecylenic acid; carbonate; 20-hydroxy-arachidonate; steroids; xenobiotics; 1,2-diacylglycerol-LD-PC pool; N-formyl-L-glutamate; dehydrocholic acid; omega-muricholic acid; taurohyocholic acid; glycohyocholic acid; glycohyodeoxycholic acid; glycodehydrocholic acid; hyocholic acid; tauro-omega-muricholic acid; taurodehydrocholic acid; tauro-hyodeoxycholic acid.

Boundary reactions, extracellular, both ways: TAG-extraction; propanoate; butyrate; valeric acid; hexanoic acid; octanoic acid; decanoic acid; glucose; linoleate; linolenate; phytanic acid; histidine; isoleucine; leucine; lysine; methionine; phenylalanine; threonine; tryptophan; valine; H2O; O2; chylomicron remnant; VLDL remnant; LDL remnant; CO2; alanine; asparagine; glutamine; tyrosine; cysteine; arginine; glycine; proline; serine; aspartate; glutamate; Pi; NH3; sulfate; urate; Fe2+; HCO3-; H+; choline; ethanolamine; glycerol; acetate; ornithine; sulfite; methylimidazoleacetic acid; 4-aminobutyrate; dopamine; noradrenaline; 5-hydroxy-L-tryptophan; adrenaline; Fe3+; D-aspartate; D-alanine; ethanol; 5-formyl-THF; lactose; H2S; 1-methylnicotinamide; thiamin-P; biotin; biocytin; keratan sulfate I; keratan sulfate II (core 2-linked); keratan sulfate II (core 4-linked); chondroitin sulfate A (GalNAc4S-GlcA) proteoglycan; chondroitin sulfate C (GalNAc6S-GlcA) proteoglycan; chondroitin sulfate D (GlcNAc6S-GlcA2S) proteoglycan; chondroitin sulfate E (GalNAc4,6diS-GlcA) proteoglycan; hyaluronate; de-Fuc form of PA6; n2m2nmasn; sialyl-Tn antigen; disialyl-T antigen; estradiol-17beta 3-glucuronide; sarcosine; acetoacetate; pyruvate; (R)-3-hydroxybutanoate; L-lactate; D-lactate; mannose; xylitol; fructose; galactose; ADP-ribose; nicotinate; riboflavin; pyridoxine; pantothenate; folate; retinol; iodide; nitrite; chloride; alpha-tocopherol; alpha-tocotrienol; gamma-tocopherol; gamma-tocotrienol; ITP; dITP; ascorbate; thiamin; hydrogen-cyanide; homoserine; leukotriene F4; oxalate; lipoic acid; glucosamine; selenate; 2-acetyl-1-alkyl-sn-glycero-3-phosphocholine; 1-organyl-2-lyso-sn-glycero-3-phosphocholine; citrulline; D-xylose; glycophosphatidylinositol-(GPI)-anchored-protein-precursor; 13-cis-retinoyl-glucuronide; 25-hydroxyvitamin D2; calcidiol; 2-hydroxybutyrate; 2-methylcitrate; 3,4-dihydroxyphenylethyleneglycol; L-dopa; cGMP; L-3-amino-isobutanoate; D-3-amino-isobutanoate; 4-hydroxy-debrisoquine; 4-hydroxyphenylacetate; isocaproic-aldehyde; 4-pyridoxate; 5-alpha-dihydrotestosterone; pentaglutamyl-folate(DHF); 5-hydroxy-omeprazole; 5-methyl-THF; hexaglutamyl-folate(DHF); heptaglutamyl-folate(DHF); L-arabitol; acetaldehyde; acetone; disialylgalactosylgloboside; VI3NeuAc-nLc6Cer; adenine; adenosine; ADP; ADP-ribose-2-phosphate; etiocholan-3alpha-ol-17-one 3-glucuronide.

Boundary reactions, extracellular, both ways: AKG; beta-alanine; aldosterone; AMP; androsterone; androsterone-glucuronide; antipyrine; 20alpha-hydroxy-4-pregnen-3-one; aquacob(III)alamin; L-arabinose; bilirubin-bisglucuronoside; bilirubin; cAMP; beta-carotene; (-)-trans-carveol; cys-gly; cholate; glycocholate; taurocholate; glycochenodeoxycholate; taurochenodeoxycholate; cholesterol; citrate; CMP; CO; creatine; cytosine; L-carnitine; cortisol; corticosterone; cytidine; deoxycytidine; deoxyadenosine; debrisoquin; deoxyguanosine; dehydroascorbic acid; dehydroepiandrosterone sulfate; dihydrofolate; deoxyinosine; edaravone; dopamine-3-O-sulfate; deoxyribose; deoxyuridine; estradiol-17beta; estrone 3-sulfate; formate; glycolipid; fucacgalfucgalacglcgalgluside heparan sulfate; IV3Neu5Ac,III4Fuc-Lc4Cer; fucgalfucgalacglcgalgluside heparan sulfate; globoside; GD1c; GDP; betaine; glycerate; GMP; GP1calpha; GQ1balpha; guanosine; GSSG; GSH; GTP; H2O2; hypoxanthine; IMP; inositol; inosine; cystine; leukotriene B4; leukotriene C4; LTD4; leukotriene E4; limonene; maltose; methanol; L-metanephrine; 3-mercaptolactate-cysteine-disulfide; methylglyoxal; NAD+; NADP+; nicotinamide; NO; norepinephrine sulfate; O2-; 9-O-acetylated-GD3; 9-O-acetylated-GT3; omeprazole; phenylacetylglutamine; progesterone; prostaglandin D2; prostaglandin E1; prostaglandin E2; prostaglandin F2alpha; pyridoxamine; pyridoxal; ribitol; retinoate; retinoyl-glucuronide; ribose; (S)-3-sulfolactate; sphinganine-1-phosphate; sphingosine-1-phosphate; serotonin; succinate; sucrose; D-tagatose; taurine; thiocyanate; THF; thymidine; thyroxine; triiodothyronine; testosterone; thiosulfate; thromboxane A2; UDP; UMP; uracil; urea; uridine; UTP; vitamin D2; vitamin D3; XTP; estriol; etiocholanolone; D-ornithine; D-arginine; ADP-glucose; ADP-mannose; D-ribulose; creatinine; glucose-1,6-bisphosphate; L-iduronic acid; D-glucitol; G00032; N-acetyl-D-mannosamine; orotate; pyridoxal-phosphate; xanthurenate; homovanillate; G00040; V3(NeuAc)2-Gb5Cer; coproporphyrin I; coproporphyrin III; gpi_sig; dgpi_prot heparan sulfate; dem2emgacpail_prot heparan sulfate; 3-deoxy-D-glycero-D-galacto-2-nonulosonic acid; mem2emgacpail_prot heparan sulfate.

Boundary reactions, extracellular, both ways: m3gacpail_prot heparan sulfate; spermine; dolichol; glycogen; adrenic acid; eicosanoate; arachidonate; ATP; DPA; DHA; 1,2-diacylglycerol-LD-TAG pool; dihomo-gamma-linolenate; omega-3-arachidonic acid; elaidate; Leb Glycolipid; (S)-Glycerate; palmitate; palmitolate; cerotic acid; histamine; margaric acid; lignocerate; gamma-linolenate; 2-lysolecithin pool; 1-acylglycerol-3P pool; nervonic acid; stearate; oleate; PC-LD pool; PG-CL pool; Phytanate; PS-LD pool; pentadecylic acid; retinyl-ester; stearidonic acid; TAG-VLDL pool; (6Z,9Z,12Z,15Z,18Z,21Z)-THA; (9Z,12Z,15Z,18Z,21Z)-TPA; (6Z,9Z,12Z,15Z,18Z)-TPA; (9Z,12Z,15Z,18Z)-TTA; EPA; myristic acid; cis-vaccenic acid; cholesterol-ester pool; cholest-5-ene-3beta,7alpha,24(S)-triol; 4-aminobutanal; CTP; dGMP; dGTP; glycerone; DHAP; FAD; formaldehyde; glucose-1-phosphate; 3-ketolactose; uroporphyrinogen I; coproporphyrinogen I; GM2; PRPP; UDP-glucose; CDP; chitobiose; Chenodeoxycholate; taurolithocholate; glycolithocholate; tauroursodeoxycholate; glycoursodeoxycholate; sulfochenodeoxycholate; lithocholate; ursodeoxycholate; sulfoglycolithocholate; sulfotaurolithocholate; reverse triiodthyronine; prostaglandin A1; prostaglandin A2; prostaglandin B2; prostaglandin E3; prostaglandin F1alpha; malonyl-CoA; eicosanoyl-CoA; CoA; 3-oxodocosanoyl-CoA; hypothiocyanite; Cyanosulfurous Acid Anion; Cyanate; 2,3-cyclic-UMP; 3-UMP; hypochlorite; nitryl-chloride; gamma-CEHC-glucuronide; gamma-carboxyethyl-hydroxychroman; ceramide pool; hepoxilin A3; 3-Hydroxy Butyryl Carnitine; 3-Hydroxydodecanoylcarnitine; 3-Hydroxydecanoylcarnitine; 3-Hydroxyhexadecenoylcarnitine; 3-Hydroxyhexadecanoylcarnitine; 3-Hydroxy-Isovaleryl Carnitine; 3-Hydroxyoctadecadienoylcarnitine; 3-Hydroxyoctadecanoyl Carnitine; 3-Hydroxy-Tetradecanoyl Carnitine; 3-Hydroxy Tetradecenoyl-7-Carnitine; 3-Hydroxy Trans7,10-Hexadecadienoyl Carnitine; 3-Hydroxy Trans5,8Tetradecadienoyl Carnitine; Decanoyl Carnitine; Sebacoyl Carnitine; Dodecanedioyl Carnitine; Hexadecanedioic Acid Mono-L-Carnitine Ester; O-butanoylcarnitine; Succinyl Carnitine; Tiglyl Carnitine; Glutaryl Carnitine; Hexanoyl Carnitine; Adipoyl Carnitine; L-octanoylcarnitine; Suberyl Carnitine; cis-erucic acid; behenic acid; Docosanedioicacid; Isovaleryl Carnitine; trans-4-hydroxy-L-proline; carnosine; 3alpha,12alpha-dihydroxy-5beta-cholanate; Glycylsarcosine; taurodeoxycholate; FMN; ubiquinone; ubiquinol; 4-hydroxyphenylpyruvate; 3-methyl-2-oxobutyrate; 2-oxo-3-methylvalerate; 4-methyl-2-oxopentanoate; 5-oxoproline; SAH; anthranilate; 2-phospho-D-glycerate; 5-hydroxyindoleacetate; phosphocholine; L-cystathionine; dimethylglycine; ethanolamine-phosphate; sn-glycerol-3-PC; glyceraldehyde; guanidinoacetate; homocysteine; isocitrate; 4-hydroxy-2-quinolinecarboxylic acid; L-2-aminoadipate; kynurenine.

Boundary reactions, extracellular, both ways: PEP; quinolinate; xanthosine; 3-phospho-D-glycerate; 3-hydroxyanthranilate; UDP-glucuronate; 3-hydroxy-L-kynurenine; nicotinate ribonucleotide; orotidine-5-phosphate; sn-glycerol-3-phosphate; argininosuccinate; O-acetylcarnitine; O-propanoylcarnitine; (6Z,9Z)-octadecadienoylcarnitine; octadecenoylcarnitine(5); stearoylcarnitine; L-palmitoylcarnitine; 8,9-EET; 12(S)-HPETE; 15(S)-HPETE; 15-Keto-Prostaglandin F2A; 21-hydroxypregnenolone; 2-oxoadipate; 4-hydroxyphenyllactate; 3-hydroxyisobutyrate; hydracrylate; 3-(3-Hydroxy-Phenyl)Propionate Hydroxy Derivative Glucuronide; 3-Methylhistidine; 4-acetamidobutanoate; gamma-butyrobetaine; dihydrothymine; 5,6-Dihydrouracil; provitamin D3; Acetyl-Glycine; N-acetylornithine; Adipic Acid; SAM; biliverdin; (S)-2-aminobutanoate; 13(S)-HPODE; 5(S)-HETE; prostaglandin J2; lipoxin A4; anandamide; 5,6-EET; 11,12-EET; 14,15-EET; 9(10)-EpOME; 12(13)-EpOME; 6-oxo-prostaglandin F1alpha; beta-hydroxy-beta-methylbutyrate; 3-O-methyldopa; 6-trans-LTB4; 15(S)-HETrE; 15-deoxy-PGD2; androsterone sulfate; 15(S)-HEPE; leukotriene B5; 14,15-DiHETE; cortisone; Dodecanedioic Acid; (9E)-octadecenoylcarnitine; methylmalonate; Hexadecanediocacid; homogentisate; Homocitrulline; hexanoyl-CoA; linoleic-carnitine; L-pipecolate; (R)-mevalonate; L-hydroxylysine; Sebacicacid; Suberic Acid; tetradecenoylcarnitine(5); thromboxane B2; urocanate; 3-(3-Hydroxy-Phenyl)Propionate; 3-methoxytyramine; 5-aminolevulinate; D-Arabitol; allantoin; cis-gondoic acid; lauric acid; glycolate; L-cysteate; phenylacetate; 3-phosphoserine; hippurate; benzoate; normetanephrine; 16alpha-hydroxyestrone; retinal; maltotetraose; L-Prolinylglycine; dihydrobiopterin; tetrahydrobiopterin; Prolyl-Histidyl-Tyrosine; SM pool; L-Homocystine; F1alpha; N-acetylgalactosamine; N-acetylneuraminate; creatine-phosphate; azelaic acid; 3alpha,7alpha-dihydroxy-5beta-cholestanate; 3alpha,7alpha,12alpha-trihydroxy-5beta-cholestanate; 7alpha-hydroxycholest-4-en-3-one; 7-Ketolithocholate; 2-oxobutyrate; D-gluconic acid; fumarate; Glycylproline; malate; PPi; indoleacetate; NH4+; galactitol; glucuronate; putrescine; spermidine; xanthine; 4-hydroxybenzoate; 3,4-dihydroxyphenylacetate; phenylpyruvate; tyramine; 2-hydroxyphenylacetate; lanosterol; vanillylmandelate; glyoxalate; isovalerylglycine; Succinylacetone; 2-Hydroxy-3-Methyl-Valerate; 2-Hydroxy-Isovalerate; 2-Methyl-3-Hydroxy-Valerate; 3-Hydroxy-3-Methyl-Glutarate; 3-Hydroxy-Glutarate; 4-Hydroxy-Butyrate; N-acetyl-L-cysteine; 4-coumarate; 15(R)-HEPE; ecgonine-methyl ester; 12-hydroxy-arachidonate; 18-hydroxy-arachidonate; squalene; 5-guanidino-2-oxopentanoate; 4-androstene-3,17-dione; dehydroepiandrosterone; 5alpha-androstane-3,17-dione; 5alpha-androstane-3alpha,17beta-diol; estrone.

Boundary reactions, extracellular, both ways: 2-hydroxyestrone; 2-methoxyestradiol-17beta; 21-hydroxyallopregnanolone; 11-deoxycortisol; 11-deoxycorticosterone; pregnenolone; allopregnanolone; 17alpha-hydroxyprogesterone; 17alpha-hydroxypregnenolone; 5alpha-pregnane-3,20-dione; pregnenolone sulfate; 17alpha-hydroxypregnenolone sulfate; 24-hydroxycholesterol; 26-hydroxycholesterol; 25-hydroxycholesterol; desmosterol; cholesterol-sulfate; 3-iodo-L-tyrosine; 3,5-diiodo-L-tyrosine; 13-cis-retinoate; 9-cis-retinoate; 2,5-dihydroxybenzoate; 3,4-dihydroxymandelate; formyl-N-acetyl-5-methoxykynurenamine; peroxynitrite; (18R)-HEPE; 5(S)-HEPE; 5,15-DiHETE; 11-dehydro-thromboxane B2; 4-hydroxy-2-nonenal; homocysteine-thiolactone; gamma-glutamyl-cysteine; N8-acetylspermidine; 5-methoxytryptophol; melatonin; 6-hydroxymelatonin; picolinic acid; salsolinol; uroporphyrin I; N-methylhistamine; porphobilinogen; 1,3-diaminopropane; methylamine; propane-1,2-diol; L-xylulose; D-xylulose; malonic-dialdehyde; sphingosine; hexadecenoylcarnitine(9); imidazole-4-acetate; 5-hydroxytryptophol; 5,10-methylene-THF; protoporphyrin; aminoacetone; quinonoid dihydrobiopterin; sphinganine; selenomethionine; N1-acetylspermidine; calcitriol; pristanic acid; 12,13-hydroxyoctadec-9(z)-enoate; 9,10-hydroxyoctadec-12(Z)-enoate; fructose-1,6-bisphosphate; cocaine; 5-amino-2-oxopentanoic acid; apoC1; apoE; Dopamine 4-O-Sulphate; GD3; glucosylceramide pool; GM3; CMP-N-acetylneuraminate; 3,4-Dihydroxyphenylethanol; PI pool; 12(S)-HHT; GA1; NADH; Ursodeoxycholic acid 3-sulfate; 3'-S-hydroxy-pravastatin; 3'-S-hydroxy-pravastatin-tetranor; allopurinol; ibuprofen-R; oxypurinol; taurine conjugate of S-ibuprofen; 1-alpha,25-dihydroxyvitamin D2; 2-arachidonoylglycerol; TAG-chylomicron pool; (10Z)-heptadecenoic acid; (11Z,14Z)-eicosadienoic acid; (11Z,14Z,17Z)-eicosatrienoic acid; (13Z)-eicosenoic acid; (13Z,16Z)-docosadienoic acid; 10,13,16,19-docosatetraenoic acid; 10,13,16-docosatriynoic acid; 12,15,18,21-tetracosatetraenoic acid; 13,16,19-docosatrienoic acid; 9-eicosenoic acid; cis-cetoleic acid; henicosanoic acid; mead acid; nonadecylic acid; physeteric acid; tricosanoic acid; tridecylic acid; ximenic acid; bile-PC pool; retinyl palmitate; biomass; chenodiol; LacCer pool; arachidonate derivatives.

Subsystem: Exchange/demand reactions